SRR9222354.asm1 (Gibbons-Lab/2021_microbiome_course_data): Thiamine metabolism
Organism: an organism or community that the file does not name
3 reactions and 1 gene.
The model file names no subsystems; reactions are grouped by the subsystem or pathway that their identifiers have in BiGG, VMH, KEGG or MetaCyc, so a group may be only a fragment of its pathway.

1. Thiamin phosphatase (THMP), EC 3.1.3.2
   H2O + Thiamin monophosphate -> Phosphate + Thiamin  (cytosol)
   MetaNetX MNXR138861

2. Thiamine diphosphokinase (TMDPK), EC 2.7.6.2
   ATP + Thiamin -> AMP + H+ + Thiamine diphosphate  (cytosol)
   Genes: k79_110_7
   MetaNetX MNXR138867

3. Thiaminase (TMN), EC 3.5.99.2
   H2O + Thiamin -> 4-Amino-5-hydroxymethyl-2-methylpyrimidine + 4-Methyl-5-(2-hydroxyethyl)-thiazole + H+  (cytosol)
   MetaNetX MNXR138876